D-Alanine metabolism in Aeromonas hydrophila subsp. hydrophila (strain ATCC 7966 / NCIB 9240)
Subsystem of Path2Models BMID000000141012, a genome-scale metabolic model of Aeromonas hydrophila subsp. hydrophila (strain ATCC 7966 / NCIB 9240). It holds 2 reactions and 2 genes.
The model assigns no subsystems; reactions are grouped by the KEGG pathway of their KEGG reaction, so a group may be only a fragment of its pathway. Arrows are two-way because the pipeline did not curate directions.

1. D-alanine:D-alanine ligase (ADP-forming) (MNXR614_i), EC 6.3.2.4
   H(+) + D-alanyl-D-alanine + ADP + phosphate <=> 2 D-alanine zwitterion + ATP  (intracellular)
   Genes: AHA_RS12145

2. alanine racemase (MNXR626_i), EC 5.1.1.1
   D-alanine zwitterion <=> L-alanine zwitterion  (intracellular)
   Genes: alr or alr or alr

Genes: AHA_RS12145, alr